Fatty acid biosynthesis in Thalassiosira pseudonana (part 2 of 6)
Subsystem of Thalassiosira pseudonana CCMP 1335, acclimated to 200 umol photons m-2 s-1 (jzavorskas/GCB_Diatom), a genome-scale metabolic model of Thalassiosira pseudonana. It holds 710 reactions and 28 genes.

reaction | equation | compartment | EC | gene rule | PMID
Phospholipase D (18:2(9Z,12Z)/18:3(9Z,12Z,15Z)) (phosphatidylcholine) | H2O + Phosphatidylcholine(18:2(9Z,12Z)/18:3(9Z,12Z,15Z)) => H+ + Choline + 1-9,12-octadecadienoyl-2-9,12,15-octadecatrienoyl-sn-glycerol-3-phosphate | cytosol | 3.1.4.4 | G_Thaps3a_3597 or G_Thaps3a_7024 | -
Phospholipase D (18:1(9Z)/18:3(9Z,12Z,15Z)) (phosphatidylcholine) | H2O + Phosphatidylcholine(18:1(9Z)/18:3(9Z,12Z,15Z)) => H+ + Choline + 1-9-octadecenoyl-2-9,12,15-octadecatrienoyl-sn-glycerol-3-phosphate | cytosol | 3.1.4.4 | G_Thaps3a_3597 or G_Thaps3a_7024 | -
Phospholipase D (20:5(5Z,8Z,11Z,14Z,17Z)/18:3(9Z,12Z,15Z)) (phosphatidylcholine) | H2O + Phosphatidylcholine(20:5(5Z,8Z,11Z,14Z,17Z)/18:3(9Z,12Z,15Z)) => H+ + Choline + 1-5,8,11,14,17-eicosapentaenoyl-2-9,12,15-octadecatrienoyl-sn-glycerol-3-phosphate | cytosol | 3.1.4.4 | G_Thaps3a_3597 or G_Thaps3a_7024 | -
Phospholipase A2 (20:5(5Z,8Z,11Z,14Z,17Z)/18:3(9Z,12Z,15Z)) (PA) | H2O + 1-5,8,11,14,17-eicosapentaenoyl-2-9,12,15-octadecatrienoyl-sn-glycerol-3-phosphate => H+ + (9Z,12Z,15Z)-octadecatrienoic acid + 1-(5Z,8Z,11Z,14Z,17Z)-Eicosapentaenoyl-sn-glycerol-3-phosphate | cytosol | 3.1.1.4 | G_Thaps3a_4497 or G_Thaps3a_9458 or G_Thaps3a_21660 | -
long-chain acyl-CoA synthetase (18:3(9Z,12Z,15Z)) | ATP + CoA + (9Z,12Z,15Z)-octadecatrienoic acid => Diphosphate + AMP + (9Z,12Z,15Z)-octadecatrienoyl-CoA | cytosol | 6.2.1.3 | G_Thaps3a_263105 | -
Phospholipase D (22:6(4Z,7Z,10Z,13Z,16Z,19Z)/18:3(9Z,12Z,15Z)) (phosphatidylcholine) | H2O + Phosphatidylcholine(22:6(4Z,7Z,10Z,13Z,16Z,19Z)/18:3(9Z,12Z,15Z)) => H+ + Choline + 1-4,7,10,13,16,19-docosahexaenoyl-2-9,12,15-octadecatrienoyl-sn-glycerol-3-phosphate | cytosol | 3.1.4.4 | G_Thaps3a_3597 or G_Thaps3a_7024 | -
Phospholipase D (14:0/20:4(5Z,8Z,11Z,14Z)) (phosphatidylcholine) | H2O + Phosphatidylcholine(14:0/20:4(5Z,8Z,11Z,14Z)) => H+ + Choline + 1-tetradecanoyl-2-5,8,11,14-eicosatetraenoyl-sn-glycerol-3-phosphate | cytosol | 3.1.4.4 | G_Thaps3a_3597 or G_Thaps3a_7024 | -
Phospholipase D (16:0/20:4(5Z,8Z,11Z,14Z)) (phosphatidylcholine) | H2O + Phosphatidylcholine(16:0/20:4(5Z,8Z,11Z,14Z)) => H+ + Choline + 1-hexadecanoyl-2-5,8,11,14-eicosatetraenoyl-sn-glycerol-3-phosphate | cytosol | 3.1.4.4 | G_Thaps3a_3597 or G_Thaps3a_7024 | -
Phospholipase D (16:1(9Z)/20:4(5Z,8Z,11Z,14Z)) (phosphatidylcholine) | H2O + Phosphatidylcholine(16:1(9Z)/20:4(5Z,8Z,11Z,14Z)) => H+ + Choline + 1-9-hexadecenoyl-2-5,8,11,14-eicosatetraenoyl-sn-glycerol-3-phosphate | cytosol | 3.1.4.4 | G_Thaps3a_3597 or G_Thaps3a_7024 | -
Phospholipase D (18:0/20:4(5Z,8Z,11Z,14Z)) (phosphatidylcholine) | H2O + Phosphatidylcholine(18:0/20:4(5Z,8Z,11Z,14Z)) => H+ + Choline + 1-octadecanoyl-2-5,8,11,14-eicosatetraenoyl-sn-glycerol-3-phosphate | cytosol | 3.1.4.4 | G_Thaps3a_3597 or G_Thaps3a_7024 | -
Phospholipase D (18:2(9Z,12Z)/20:4(5Z,8Z,11Z,14Z)) (phosphatidylcholine) | H2O + Phosphatidylcholine(18:2(9Z,12Z)/20:4(5Z,8Z,11Z,14Z)) => H+ + Choline + 1-9,12-octadecadienoyl-2-5,8,11,14-eicosatetraenoyl-sn-glycerol-3-phosphate | cytosol | 3.1.4.4 | G_Thaps3a_3597 or G_Thaps3a_7024 | -
Phospholipase D (18:1(9Z)/20:4(5Z,8Z,11Z,14Z)) (phosphatidylcholine) | H2O + Phosphatidylcholine(18:1(9Z)/20:4(5Z,8Z,11Z,14Z)) => H+ + Choline + 1-9-octadecenoyl-2-5,8,11,14-eicosatetraenoyl-sn-glycerol-3-phosphate | cytosol | 3.1.4.4 | G_Thaps3a_3597 or G_Thaps3a_7024 | -
Phospholipase D (20:5(5Z,8Z,11Z,14Z,17Z)/20:4(5Z,8Z,11Z,14Z)) (phosphatidylcholine) | H2O + Phosphatidylcholine(20:5(5Z,8Z,11Z,14Z,17Z)/20:4(5Z,8Z,11Z,14Z)) => H+ + Choline + 1-5,8,11,14,17-eicosapentaenoyl-2-5,8,11,14-eicosatetraenoyl-sn-glycerol-3-phosphate | cytosol | 3.1.4.4 | G_Thaps3a_3597 or G_Thaps3a_7024 | -
Phospholipase A2 (20:5(5Z,8Z,11Z,14Z,17Z)/20:4(5Z,8Z,11Z,14Z)) (PA) | H2O + 1-5,8,11,14,17-eicosapentaenoyl-2-5,8,11,14-eicosatetraenoyl-sn-glycerol-3-phosphate => H+ + 1-(5Z,8Z,11Z,14Z,17Z)-Eicosapentaenoyl-sn-glycerol-3-phosphate + (5Z,8Z,11Z,14Z)-eicosatetraenoic acid | cytosol | 3.1.1.4 | G_Thaps3a_4497 or G_Thaps3a_9458 or G_Thaps3a_21660 | -
long-chain acyl-CoA synthetase (20:4(5Z,8Z,11Z,14Z)) | ATP + CoA + (5Z,8Z,11Z,14Z)-eicosatetraenoic acid => Diphosphate + AMP + (5Z,8Z,11Z,14Z)-eicosatetraenoyl-CoA | cytosol | 6.2.1.3 | G_Thaps3a_263105 | -
Phospholipase D (22:6(4Z,7Z,10Z,13Z,16Z,19Z)/20:4(5Z,8Z,11Z,14Z)) (phosphatidylcholine) | H2O + Phosphatidylcholine(22:6(4Z,7Z,10Z,13Z,16Z,19Z)/20:4(5Z,8Z,11Z,14Z)) => H+ + Choline + 1-4,7,10,13,16,19-docosahexaenoyl-2-5,8,11,14-eicosatetraenoyl-sn-glycerol-3-phosphate | cytosol | 3.1.4.4 | G_Thaps3a_3597 or G_Thaps3a_7024 | -
Phospholipase D (14:0/14:0) (phosphatidylethanolamine) | H2O + Phosphatidylethanolamine(14:0/14:0) => H+ + Ethanolamine + 1-tetradecanoyl-2-tetradecanoyl-sn-glycerol-3-phosphate | cytosol | 3.1.4.4 | G_Thaps3a_3597 or G_Thaps3a_7024 | -
Phospholipase D (14:0/16:0) (phosphatidylethanolamine) | H2O + Phosphatidylethanolamine(14:0/16:0) => H+ + Ethanolamine + 1-tetradecanoyl-2-hexadecanoyl-sn-glycerol-3-phosphate | cytosol | 3.1.4.4 | G_Thaps3a_3597 or G_Thaps3a_7024 | -
Phospholipase D (14:0/16:1(9Z)) (phosphatidylethanolamine) | H2O + Phosphatidylethanolamine(14:0/16:1(9Z)) => H+ + Ethanolamine + 1-tetradecanoyl-2-9-hexadecenoyl-sn-glycerol-3-phosphate | cytosol | 3.1.4.4 | G_Thaps3a_3597 or G_Thaps3a_7024 | -
Phospholipase D (14:0/18:0) (phosphatidylethanolamine) | H2O + Phosphatidylethanolamine(14:0/18:0) => H+ + Ethanolamine + 1-tetradecanoyl-2-octadecanoyl-sn-glycerol-3-phosphate | cytosol | 3.1.4.4 | G_Thaps3a_3597 or G_Thaps3a_7024 | -
Phospholipase D (14:0/18:1(9Z)) (phosphatidylethanolamine) | H2O + Phosphatidylethanolamine(14:0/18:1(9Z)) => H+ + Ethanolamine + 1-tetradecanoyl-2-9-octadecenoyl-sn-glycerol-3-phosphate | cytosol | 3.1.4.4 | G_Thaps3a_3597 or G_Thaps3a_7024 | -
Phospholipase D (14:0/20:5(5Z,8Z,11Z,14Z,17Z)) (phosphatidylethanolamine) | H2O + Phosphatidylethanolamine(14:0/20:5(5Z,8Z,11Z,14Z,17Z)) => H+ + Ethanolamine + 1-tetradecanoyl-2-5,8,11,14,17-eicosapentaenoyl-sn-glycerol-3-phosphate | cytosol | 3.1.4.4 | G_Thaps3a_3597 or G_Thaps3a_7024 | -
Phospholipase D (14:0/22:6(4Z,7Z,10Z,13Z,16Z,19Z)) (phosphatidylethanolamine) | H2O + Phosphatidylethanolamine(14:0/22:6(4Z,7Z,10Z,13Z,16Z,19Z)) => H+ + Ethanolamine + 1-tetradecanoyl-2-4,7,10,13,16,19-docosahexaenoyl-sn-glycerol-3-phosphate | cytosol | 3.1.4.4 | G_Thaps3a_3597 or G_Thaps3a_7024 | -
Phospholipase D (16:0/14:0) (phosphatidylethanolamine) | H2O + Phosphatidylethanolamine(16:0/14:0) => H+ + Ethanolamine + 1-hexadecanoyl-2-tetradecanoyl-sn-glycerol-3-phosphate | cytosol | 3.1.4.4 | G_Thaps3a_3597 or G_Thaps3a_7024 | -
Phospholipase D (16:0/16:0) (phosphatidylethanolamine) | H2O + Phosphatidylethanolamine(16:0/16:0) => H+ + Ethanolamine + 1-hexadecanoyl-2-hexadecanoyl-sn-glycerol-3-phosphate | cytosol | 3.1.4.4 | G_Thaps3a_3597 or G_Thaps3a_7024 | -
Phospholipase D (16:0/16:1(9Z)) (phosphatidylethanolamine) | H2O + Phosphatidylethanolamine(16:0/16:1(9Z)) => H+ + Ethanolamine + 1-hexadecanoyl-2-9-hexadecenoyl-sn-glycerol-3-phosphate | cytosol | 3.1.4.4 | G_Thaps3a_3597 or G_Thaps3a_7024 | -
Phospholipase D (16:0/18:0) (phosphatidylethanolamine) | H2O + Phosphatidylethanolamine(16:0/18:0) => H+ + Ethanolamine + 1-hexadecanoyl-2-octadecanoyl-sn-glycerol-3-phosphate | cytosol | 3.1.4.4 | G_Thaps3a_3597 or G_Thaps3a_7024 | -
Phospholipase D (16:0/18:1(9Z)) (phosphatidylethanolamine) | H2O + Phosphatidylethanolamine(16:0/18:1(9Z)) => H+ + Ethanolamine + 1-hexadecanoyl-2-9-octadecenoyl-sn-glycerol-3-phosphate | cytosol | 3.1.4.4 | G_Thaps3a_3597 or G_Thaps3a_7024 | -
Phospholipase D (16:0/20:5(5Z,8Z,11Z,14Z,17Z)) (phosphatidylethanolamine) | H2O + Phosphatidylethanolamine(16:0/20:5(5Z,8Z,11Z,14Z,17Z)) => H+ + Ethanolamine + 1-hexadecanoyl-2-5,8,11,14,17-eicosapentaenoyl-sn-glycerol-3-phosphate | cytosol | 3.1.4.4 | G_Thaps3a_3597 or G_Thaps3a_7024 | -
Phospholipase D (16:0/22:6(4Z,7Z,10Z,13Z,16Z,19Z)) (phosphatidylethanolamine) | H2O + Phosphatidylethanolamine(16:0/22:6(4Z,7Z,10Z,13Z,16Z,19Z)) => H+ + Ethanolamine + 1-hexadecanoyl-2-4,7,10,13,16,19-docosahexaenoyl-sn-glycerol-3-phosphate | cytosol | 3.1.4.4 | G_Thaps3a_3597 or G_Thaps3a_7024 | -
Phospholipase D (16:1(9Z)/14:0) (phosphatidylethanolamine) | H2O + Phosphatidylethanolamine(16:1(9Z)/14:0) => H+ + Ethanolamine + 1-9-hexadecenoyl-2-tetradecanoyl-sn-glycerol-3-phosphate | cytosol | 3.1.4.4 | G_Thaps3a_3597 or G_Thaps3a_7024 | -
Phospholipase D (16:1(9Z)/16:0) (phosphatidylethanolamine) | H2O + Phosphatidylethanolamine(16:1(9Z)/16:0) => H+ + Ethanolamine + 1-9-hexadecenoyl-2-hexadecanoyl-sn-glycerol-3-phosphate | cytosol | 3.1.4.4 | G_Thaps3a_3597 or G_Thaps3a_7024 | -
Phospholipase D (16:1(9Z)/16:1(9Z)) (phosphatidylethanolamine) | H2O + Phosphatidylethanolamine(16:1(9Z)/16:1(9Z)) => H+ + Ethanolamine + 1-9-hexadecenoyl-2-9-hexadecenoyl-sn-glycerol-3-phosphate | cytosol | 3.1.4.4 | G_Thaps3a_3597 or G_Thaps3a_7024 | -
Phospholipase D (16:1(9Z)/18:0) (phosphatidylethanolamine) | H2O + Phosphatidylethanolamine(16:1(9Z)/18:0) => H+ + Ethanolamine + 1-9-hexadecenoyl-2-octadecanoyl-sn-glycerol-3-phosphate | cytosol | 3.1.4.4 | G_Thaps3a_3597 or G_Thaps3a_7024 | -
Phospholipase D (16:1(9Z)/18:1(9Z)) (phosphatidylethanolamine) | H2O + Phosphatidylethanolamine(16:1(9Z)/18:1(9Z)) => H+ + Ethanolamine + 1-9-hexadecenoyl-2-9-octadecenoyl-sn-glycerol-3-phosphate | cytosol | 3.1.4.4 | G_Thaps3a_3597 or G_Thaps3a_7024 | -
Phospholipase D (16:1(9Z)/20:5(5Z,8Z,11Z,14Z,17Z)) (phosphatidylethanolamine) | H2O + Phosphatidylethanolamine(16:1(9Z)/20:5(5Z,8Z,11Z,14Z,17Z)) => H+ + Ethanolamine + 1-9-hexadecenoyl-2-5,8,11,14,17-eicosapentaenoyl-sn-glycerol-3-phosphate | cytosol | 3.1.4.4 | G_Thaps3a_3597 or G_Thaps3a_7024 | -
Phospholipase D (16:1(9Z)/22:6(4Z,7Z,10Z,13Z,16Z,19Z)) (phosphatidylethanolamine) | H2O + Phosphatidylethanolamine(16:1(9Z)/22:6(4Z,7Z,10Z,13Z,16Z,19Z)) => H+ + Ethanolamine + 1-9-hexadecenoyl-2-4,7,10,13,16,19-docosahexaenoyl-sn-glycerol-3-phosphate | cytosol | 3.1.4.4 | G_Thaps3a_3597 or G_Thaps3a_7024 | -
Phospholipase D (18:0/14:0) (phosphatidylethanolamine) | H2O + Phosphatidylethanolamine(18:0/14:0) => H+ + Ethanolamine + 1-octadecanoyl-2-tetradecanoyl-sn-glycerol-3-phosphate | cytosol | 3.1.4.4 | G_Thaps3a_3597 or G_Thaps3a_7024 | -
Phospholipase D (18:0/16:0) (phosphatidylethanolamine) | H2O + Phosphatidylethanolamine(18:0/16:0) => H+ + Ethanolamine + 1-octadecanoyl-2-hexadecanoyl-sn-glycerol-3-phosphate | cytosol | 3.1.4.4 | G_Thaps3a_3597 or G_Thaps3a_7024 | -
Phospholipase D (18:0/16:1(9Z)) (phosphatidylethanolamine) | H2O + Phosphatidylethanolamine(18:0/16:1(9Z)) => H+ + Ethanolamine + 1-octadecanoyl-2-9-hexadecenoyl-sn-glycerol-3-phosphate | cytosol | 3.1.4.4 | G_Thaps3a_3597 or G_Thaps3a_7024 | -
Phospholipase D (18:0/18:0) (phosphatidylethanolamine) | H2O + Phosphatidylethanolamine(18:0/18:0) => H+ + Ethanolamine + 1-octadecanoyl-2-octadecanoyl-sn-glycerol-3-phosphate | cytosol | 3.1.4.4 | G_Thaps3a_3597 or G_Thaps3a_7024 | -
Phospholipase D (18:0/18:1(9Z)) (phosphatidylethanolamine) | H2O + Phosphatidylethanolamine(18:0/18:1(9Z)) => H+ + Ethanolamine + 1-octadecanoyl-2-9-octadecenoyl-sn-glycerol-3-phosphate | cytosol | 3.1.4.4 | G_Thaps3a_3597 or G_Thaps3a_7024 | -
Phospholipase D (18:0/20:5(5Z,8Z,11Z,14Z,17Z)) (phosphatidylethanolamine) | H2O + Phosphatidylethanolamine(18:0/20:5(5Z,8Z,11Z,14Z,17Z)) => H+ + Ethanolamine + 1-octadecanoyl-2-5,8,11,14,17-eicosapentaenoyl-sn-glycerol-3-phosphate | cytosol | 3.1.4.4 | G_Thaps3a_3597 or G_Thaps3a_7024 | -
Phospholipase D (18:0/22:6(4Z,7Z,10Z,13Z,16Z,19Z)) (phosphatidylethanolamine) | H2O + Phosphatidylethanolamine(18:0/22:6(4Z,7Z,10Z,13Z,16Z,19Z)) => H+ + Ethanolamine + 1-octadecanoyl-2-4,7,10,13,16,19-docosahexaenoyl-sn-glycerol-3-phosphate | cytosol | 3.1.4.4 | G_Thaps3a_3597 or G_Thaps3a_7024 | -
Phospholipase D (18:1(9Z)/14:0) (phosphatidylethanolamine) | H2O + Phosphatidylethanolamine(18:1(9Z)/14:0) => H+ + Ethanolamine + 1-9-octadecenoyl-2-tetradecanoyl-sn-glycerol-3-phosphate | cytosol | 3.1.4.4 | G_Thaps3a_3597 or G_Thaps3a_7024 | -
Phospholipase D (18:1(9Z)/16:0) (phosphatidylethanolamine) | H2O + Phosphatidylethanolamine(18:1(9Z)/16:0) => H+ + Ethanolamine + 1-9-octadecenoyl-2-hexadecanoyl-sn-glycerol-3-phosphate | cytosol | 3.1.4.4 | G_Thaps3a_3597 or G_Thaps3a_7024 | -
Phospholipase D (18:1(9Z)/16:1(9Z)) (phosphatidylethanolamine) | H2O + Phosphatidylethanolamine(18:1(9Z)/16:1(9Z)) => H+ + Ethanolamine + 1-9-octadecenoyl-2-9-hexadecenoyl-sn-glycerol-3-phosphate | cytosol | 3.1.4.4 | G_Thaps3a_3597 or G_Thaps3a_7024 | -
Phospholipase D (18:1(9Z)/18:0) (phosphatidylethanolamine) | H2O + Phosphatidylethanolamine(18:1(9Z)/18:0) => H+ + Ethanolamine + 1-9-octadecenoyl-2-octadecanoyl-sn-glycerol-3-phosphate | cytosol | 3.1.4.4 | G_Thaps3a_3597 or G_Thaps3a_7024 | -
Phospholipase D (18:1(9Z)/18:1(9Z)) (phosphatidylethanolamine) | H2O + Phosphatidylethanolamine(18:1(9Z)/18:1(9Z)) => H+ + Ethanolamine + 1-9-octadecenoyl-2-9-octadecenoyl-sn-glycerol-3-phosphate | cytosol | 3.1.4.4 | G_Thaps3a_3597 or G_Thaps3a_7024 | -
Phospholipase D (18:1(9Z)/20:5(5Z,8Z,11Z,14Z,17Z)) (phosphatidylethanolamine) | H2O + Phosphatidylethanolamine(18:1(9Z)/20:5(5Z,8Z,11Z,14Z,17Z)) => H+ + Ethanolamine + 1-9-octadecenoyl-2-5,8,11,14,17-eicosapentaenoyl-sn-glycerol-3-phosphate | cytosol | 3.1.4.4 | G_Thaps3a_3597 or G_Thaps3a_7024 | -
Phospholipase D (18:1(9Z)/22:6(4Z,7Z,10Z,13Z,16Z,19Z)) (phosphatidylethanolamine) | H2O + Phosphatidylethanolamine(18:1(9Z)/22:6(4Z,7Z,10Z,13Z,16Z,19Z)) => H+ + Ethanolamine + 1-9-octadecenoyl-2-4,7,10,13,16,19-docosahexaenoyl-sn-glycerol-3-phosphate | cytosol | 3.1.4.4 | G_Thaps3a_3597 or G_Thaps3a_7024 | -
Phospholipase D (20:5(5Z,8Z,11Z,14Z,17Z)/14:0) (phosphatidylethanolamine) | H2O + Phosphatidylethanolamine(20:5(5Z,8Z,11Z,14Z,17Z)/14:0) => H+ + Ethanolamine + 1-5,8,11,14,17-eicosapentaenoyl-2-tetradecanoyl-sn-glycerol-3-phosphate | cytosol | 3.1.4.4 | G_Thaps3a_3597 or G_Thaps3a_7024 | -
Phospholipase D (20:5(5Z,8Z,11Z,14Z,17Z)/16:0) (phosphatidylethanolamine) | H2O + Phosphatidylethanolamine(20:5(5Z,8Z,11Z,14Z,17Z)/16:0) => H+ + Ethanolamine + 1-5,8,11,14,17-eicosapentaenoyl-2-hexadecanoyl-sn-glycerol-3-phosphate | cytosol | 3.1.4.4 | G_Thaps3a_3597 or G_Thaps3a_7024 | -
Phospholipase D (20:5(5Z,8Z,11Z,14Z,17Z)/16:1(9Z)) (phosphatidylethanolamine) | H2O + Phosphatidylethanolamine(20:5(5Z,8Z,11Z,14Z,17Z)/16:1(9Z)) => H+ + Ethanolamine + 1-5,8,11,14,17-eicosapentaenoyl-2-9-hexadecenoyl-sn-glycerol-3-phosphate | cytosol | 3.1.4.4 | G_Thaps3a_3597 or G_Thaps3a_7024 | -
Phospholipase D (20:5(5Z,8Z,11Z,14Z,17Z)/18:0) (phosphatidylethanolamine) | H2O + Phosphatidylethanolamine(20:5(5Z,8Z,11Z,14Z,17Z)/18:0) => H+ + Ethanolamine + 1-5,8,11,14,17-eicosapentaenoyl-2-octadecanoyl-sn-glycerol-3-phosphate | cytosol | 3.1.4.4 | G_Thaps3a_3597 or G_Thaps3a_7024 | -
Phospholipase D (20:5(5Z,8Z,11Z,14Z,17Z)/18:1(9Z)) (phosphatidylethanolamine) | H2O + Phosphatidylethanolamine(20:5(5Z,8Z,11Z,14Z,17Z)/18:1(9Z)) => H+ + Ethanolamine + 1-5,8,11,14,17-eicosapentaenoyl-2-9-octadecenoyl-sn-glycerol-3-phosphate | cytosol | 3.1.4.4 | G_Thaps3a_3597 or G_Thaps3a_7024 | -
Phospholipase D (20:5(5Z,8Z,11Z,14Z,17Z)/20:5(5Z,8Z,11Z,14Z,17Z)) (phosphatidylethanolamine) | H2O + Phosphatidylethanolamine(20:5(5Z,8Z,11Z,14Z,17Z)/20:5(5Z,8Z,11Z,14Z,17Z)) => H+ + Ethanolamine + 1-5,8,11,14,17-eicosapentaenoyl-2-5,8,11,14,17-eicosapentaenoyl-sn-glycerol-3-phosphate | cytosol | 3.1.4.4 | G_Thaps3a_3597 or G_Thaps3a_7024 | -
Phospholipase D (20:5(5Z,8Z,11Z,14Z,17Z)/22:6(4Z,7Z,10Z,13Z,16Z,19Z)) (phosphatidylethanolamine) | H2O + Phosphatidylethanolamine(20:5(5Z,8Z,11Z,14Z,17Z)/22:6(4Z,7Z,10Z,13Z,16Z,19Z)) => H+ + Ethanolamine + 1-5,8,11,14,17-eicosapentaenoyl-2-4,7,10,13,16,19-docosahexaenoyl-sn-glycerol-3-phosphate | cytosol | 3.1.4.4 | G_Thaps3a_3597 or G_Thaps3a_7024 | -
Phospholipase D (22:6(4Z,7Z,10Z,13Z,16Z,19Z)/14:0) (phosphatidylethanolamine) | H2O + Phosphatidylethanolamine(22:6(4Z,7Z,10Z,13Z,16Z,19Z)/14:0) => H+ + Ethanolamine + 1-4,7,10,13,16,19-docosahexaenoyl-2-tetradecanoyl-sn-glycerol-3-phosphate | cytosol | 3.1.4.4 | G_Thaps3a_3597 or G_Thaps3a_7024 | -
Phospholipase D (22:6(4Z,7Z,10Z,13Z,16Z,19Z)/16:0) (phosphatidylethanolamine) | H2O + Phosphatidylethanolamine(22:6(4Z,7Z,10Z,13Z,16Z,19Z)/16:0) => H+ + Ethanolamine + 1-4,7,10,13,16,19-docosahexaenoyl-2-hexadecanoyl-sn-glycerol-3-phosphate | cytosol | 3.1.4.4 | G_Thaps3a_3597 or G_Thaps3a_7024 | -
Phospholipase D (22:6(4Z,7Z,10Z,13Z,16Z,19Z)/16:1(9Z)) (phosphatidylethanolamine) | H2O + Phosphatidylethanolamine(22:6(4Z,7Z,10Z,13Z,16Z,19Z)/16:1(9Z)) => H+ + Ethanolamine + 1-4,7,10,13,16,19-docosahexaenoyl-2-9-hexadecenoyl-sn-glycerol-3-phosphate | cytosol | 3.1.4.4 | G_Thaps3a_3597 or G_Thaps3a_7024 | -
Phospholipase D (22:6(4Z,7Z,10Z,13Z,16Z,19Z)/18:0) (phosphatidylethanolamine) | H2O + Phosphatidylethanolamine(22:6(4Z,7Z,10Z,13Z,16Z,19Z)/18:0) => H+ + Ethanolamine + 1-4,7,10,13,16,19-docosahexaenoyl-2-octadecanoyl-sn-glycerol-3-phosphate | cytosol | 3.1.4.4 | G_Thaps3a_3597 or G_Thaps3a_7024 | -
Phospholipase D (22:6(4Z,7Z,10Z,13Z,16Z,19Z)/18:1(9Z)) (phosphatidylethanolamine) | H2O + Phosphatidylethanolamine(22:6(4Z,7Z,10Z,13Z,16Z,19Z)/18:1(9Z)) => H+ + Ethanolamine + 1-4,7,10,13,16,19-docosahexaenoyl-2-9-octadecenoyl-sn-glycerol-3-phosphate | cytosol | 3.1.4.4 | G_Thaps3a_3597 or G_Thaps3a_7024 | -
Phospholipase D (22:6(4Z,7Z,10Z,13Z,16Z,19Z)/20:5(5Z,8Z,11Z,14Z,17Z)) (phosphatidylethanolamine) | H2O + Phosphatidylethanolamine(22:6(4Z,7Z,10Z,13Z,16Z,19Z)/20:5(5Z,8Z,11Z,14Z,17Z)) => H+ + Ethanolamine + 1-4,7,10,13,16,19-docosahexaenoyl-2-5,8,11,14,17-eicosapentaenoyl-sn-glycerol-3-phosphate | cytosol | 3.1.4.4 | G_Thaps3a_3597 or G_Thaps3a_7024 | -
Phospholipase D (22:6(4Z,7Z,10Z,13Z,16Z,19Z)/22:6(4Z,7Z,10Z,13Z,16Z,19Z)) (phosphatidylethanolamine) | H2O + Phosphatidylethanolamine(22:6(4Z,7Z,10Z,13Z,16Z,19Z)/22:6(4Z,7Z,10Z,13Z,16Z,19Z)) => H+ + Ethanolamine + 1-4,7,10,13,16,19-docosahexaenoyl-2-4,7,10,13,16,19-docosahexaenoyl-sn-glycerol-3-phosphate | cytosol | 3.1.4.4 | G_Thaps3a_3597 or G_Thaps3a_7024 | -
Phospholipase D (14:0/18:2(9Z,12Z)) (phosphatidylethanolamine) | H2O + Phosphatidylethanolamine(14:0/18:2(9Z,12Z)) => H+ + Ethanolamine + 1-tetradecanoyl-2-9,12-octadecadienoyl-sn-glycerol-3-phosphate | cytosol | 3.1.4.4 | G_Thaps3a_3597 or G_Thaps3a_7024 | -
Phospholipase D (16:0/18:2(9Z,12Z)) (phosphatidylethanolamine) | H2O + Phosphatidylethanolamine(16:0/18:2(9Z,12Z)) => H+ + Ethanolamine + 1-hexadecanoyl-2-9,12-octadecadienoyl-sn-glycerol-3-phosphate | cytosol | 3.1.4.4 | G_Thaps3a_3597 or G_Thaps3a_7024 | -
Phospholipase D (16:1(9Z)/18:2(9Z,12Z)) (phosphatidylethanolamine) | H2O + Phosphatidylethanolamine(16:1(9Z)/18:2(9Z,12Z)) => H+ + Ethanolamine + 1-9-hexadecenoyl-2-9,12-octadecadienoyl-sn-glycerol-3-phosphate | cytosol | 3.1.4.4 | G_Thaps3a_3597 or G_Thaps3a_7024 | -
Phospholipase D (18:0/18:2(9Z,12Z)) (phosphatidylethanolamine) | H2O + Phosphatidylethanolamine(18:0/18:2(9Z,12Z)) => H+ + Ethanolamine + 1-octadecanoyl-2-9,12-octadecadienoyl-sn-glycerol-3-phosphate | cytosol | 3.1.4.4 | G_Thaps3a_3597 or G_Thaps3a_7024 | -
Phospholipase D (18:2(9Z,12Z)/14:0) (phosphatidylethanolamine) | H2O + Phosphatidylethanolamine(18:2(9Z,12Z)/14:0) => H+ + Ethanolamine + 1-9,12-octadecadienoyl-2-tetradecanoyl-sn-glycerol-3-phosphate | cytosol | 3.1.4.4 | G_Thaps3a_3597 or G_Thaps3a_7024 | -
Phospholipase D (18:2(9Z,12Z)/16:0) (phosphatidylethanolamine) | H2O + Phosphatidylethanolamine(18:2(9Z,12Z)/16:0) => H+ + Ethanolamine + 1-9,12-octadecadienoyl-2-hexadecanoyl-sn-glycerol-3-phosphate | cytosol | 3.1.4.4 | G_Thaps3a_3597 or G_Thaps3a_7024 | -
Phospholipase D (18:2(9Z,12Z)/16:1(9Z)) (phosphatidylethanolamine) | H2O + Phosphatidylethanolamine(18:2(9Z,12Z)/16:1(9Z)) => H+ + Ethanolamine + 1-9,12-octadecadienoyl-2-9-hexadecenoyl-sn-glycerol-3-phosphate | cytosol | 3.1.4.4 | G_Thaps3a_3597 or G_Thaps3a_7024 | -
Phospholipase D (18:2(9Z,12Z)/18:0) (phosphatidylethanolamine) | H2O + Phosphatidylethanolamine(18:2(9Z,12Z)/18:0) => H+ + Ethanolamine + 1-9,12-octadecadienoyl-2-octadecanoyl-sn-glycerol-3-phosphate | cytosol | 3.1.4.4 | G_Thaps3a_3597 or G_Thaps3a_7024 | -
Phospholipase D (18:2(9Z,12Z)/18:1(9Z)) (phosphatidylethanolamine) | H2O + Phosphatidylethanolamine(18:2(9Z,12Z)/18:1(9Z)) => H+ + Ethanolamine + 1-9,12-octadecadienoyl-2-9-octadecenoyl-sn-glycerol-3-phosphate | cytosol | 3.1.4.4 | G_Thaps3a_3597 or G_Thaps3a_7024 | -
Phospholipase D (18:2(9Z,12Z)/18:2(9Z,12Z)) (phosphatidylethanolamine) | H2O + Phosphatidylethanolamine(18:2(9Z,12Z)/18:2(9Z,12Z)) => H+ + Ethanolamine + 1-9,12-octadecadienoyl-2-9,12-octadecadienoyl-sn-glycerol-3-phosphate | cytosol | 3.1.4.4 | G_Thaps3a_3597 or G_Thaps3a_7024 | -
Phospholipase D (18:1(9Z)/18:2(9Z,12Z)) (phosphatidylethanolamine) | H2O + Phosphatidylethanolamine(18:1(9Z)/18:2(9Z,12Z)) => H+ + Ethanolamine + 1-9-octadecenoyl-2-9,12-octadecadienoyl-sn-glycerol-3-phosphate | cytosol | 3.1.4.4 | G_Thaps3a_3597 or G_Thaps3a_7024 | -
Phospholipase D (18:2(9Z,12Z)/20:5(5Z,8Z,11Z,14Z,17Z)) (phosphatidylethanolamine) | H2O + Phosphatidylethanolamine(18:2(9Z,12Z)/20:5(5Z,8Z,11Z,14Z,17Z)) => H+ + Ethanolamine + 1-9,12-octadecadienoyl-2-5,8,11,14,17-eicosapentaenoyl-sn-glycerol-3-phosphate | cytosol | 3.1.4.4 | G_Thaps3a_3597 or G_Thaps3a_7024 | -
Phospholipase D (18:2(9Z,12Z)/22:6(4Z,7Z,10Z,13Z,16Z,19Z)) (phosphatidylethanolamine) | H2O + Phosphatidylethanolamine(18:2(9Z,12Z)/22:6(4Z,7Z,10Z,13Z,16Z,19Z)) => H+ + Ethanolamine + 1-9,12-octadecadienoyl-2-4,7,10,13,16,19-docosahexaenoyl-sn-glycerol-3-phosphate | cytosol | 3.1.4.4 | G_Thaps3a_3597 or G_Thaps3a_7024 | -
Phospholipase D (20:5(5Z,8Z,11Z,14Z,17Z)/18:2(9Z,12Z)) (phosphatidylethanolamine) | H2O + Phosphatidylethanolamine(20:5(5Z,8Z,11Z,14Z,17Z)/18:2(9Z,12Z)) => H+ + Ethanolamine + 1-5,8,11,14,17-eicosapentaenoyl-2-9,12-octadecadienoyl-sn-glycerol-3-phosphate | cytosol | 3.1.4.4 | G_Thaps3a_3597 or G_Thaps3a_7024 | -
Phospholipase D (22:6(4Z,7Z,10Z,13Z,16Z,19Z)/18:2(9Z,12Z)) (phosphatidylethanolamine) | H2O + Phosphatidylethanolamine(22:6(4Z,7Z,10Z,13Z,16Z,19Z)/18:2(9Z,12Z)) => H+ + Ethanolamine + 1-4,7,10,13,16,19-docosahexaenoyl-2-9,12-octadecadienoyl-sn-glycerol-3-phosphate | cytosol | 3.1.4.4 | G_Thaps3a_3597 or G_Thaps3a_7024 | -
Phospholipase D (14:0/18:3(6Z,9Z,12Z)) (phosphatidylethanolamine) | H2O + Phosphatidylethanolamine(14:0/18:3(6Z,9Z,12Z)) => H+ + Ethanolamine + 1-tetradecanoyl-2-6,9,12-octadecatrienoyl-sn-glycerol-3-phosphate | cytosol | 3.1.4.4 | G_Thaps3a_3597 or G_Thaps3a_7024 | -
Phospholipase D (16:0/18:3(6Z,9Z,12Z)) (phosphatidylethanolamine) | H2O + Phosphatidylethanolamine(16:0/18:3(6Z,9Z,12Z)) => H+ + Ethanolamine + 1-hexadecanoyl-2-6,9,12-octadecatrienoyl-sn-glycerol-3-phosphate | cytosol | 3.1.4.4 | G_Thaps3a_3597 or G_Thaps3a_7024 | -
Phospholipase D (16:1(9Z)/18:3(6Z,9Z,12Z)) (phosphatidylethanolamine) | H2O + Phosphatidylethanolamine(16:1(9Z)/18:3(6Z,9Z,12Z)) => H+ + Ethanolamine + 1-9-hexadecenoyl-2-6,9,12-octadecatrienoyl-sn-glycerol-3-phosphate | cytosol | 3.1.4.4 | G_Thaps3a_3597 or G_Thaps3a_7024 | -
Phospholipase D (18:0/18:3(6Z,9Z,12Z)) (phosphatidylethanolamine) | H2O + Phosphatidylethanolamine(18:0/18:3(6Z,9Z,12Z)) => H+ + Ethanolamine + 1-octadecanoyl-2-6,9,12-octadecatrienoyl-sn-glycerol-3-phosphate | cytosol | 3.1.4.4 | G_Thaps3a_3597 or G_Thaps3a_7024 | -
Phospholipase D (18:2(9Z,12Z)/18:3(6Z,9Z,12Z)) (phosphatidylethanolamine) | H2O + Phosphatidylethanolamine(18:2(9Z,12Z)/18:3(6Z,9Z,12Z)) => H+ + Ethanolamine + 1-9,12-octadecadienoyl-2-6,9,12-octadecatrienoyl-sn-glycerol-3-phosphate | cytosol | 3.1.4.4 | G_Thaps3a_3597 or G_Thaps3a_7024 | -
Phospholipase D (18:1(9Z)/18:3(6Z,9Z,12Z)) (phosphatidylethanolamine) | H2O + Phosphatidylethanolamine(18:1(9Z)/18:3(6Z,9Z,12Z)) => H+ + Ethanolamine + 1-9-octadecenoyl-2-6,9,12-octadecatrienoyl-sn-glycerol-3-phosphate | cytosol | 3.1.4.4 | G_Thaps3a_3597 or G_Thaps3a_7024 | -
Phospholipase D (20:5(5Z,8Z,11Z,14Z,17Z)/18:3(6Z,9Z,12Z)) (phosphatidylethanolamine) | H2O + Phosphatidylethanolamine(20:5(5Z,8Z,11Z,14Z,17Z)/18:3(6Z,9Z,12Z)) => H+ + Ethanolamine + 1-5,8,11,14,17-eicosapentaenoyl-2-6,9,12-octadecatrienoyl-sn-glycerol-3-phosphate | cytosol | 3.1.4.4 | G_Thaps3a_3597 or G_Thaps3a_7024 | -
Phospholipase D (22:6(4Z,7Z,10Z,13Z,16Z,19Z)/18:3(6Z,9Z,12Z)) (phosphatidylethanolamine) | H2O + Phosphatidylethanolamine(22:6(4Z,7Z,10Z,13Z,16Z,19Z)/18:3(6Z,9Z,12Z)) => H+ + Ethanolamine + 1-4,7,10,13,16,19-docosahexaenoyl-2-6,9,12-octadecatrienoyl-sn-glycerol-3-phosphate | cytosol | 3.1.4.4 | G_Thaps3a_3597 or G_Thaps3a_7024 | -
Phospholipase D (14:0/18:3(9Z,12Z,15Z)) (phosphatidylethanolamine) | H2O + Phosphatidylethanolamine(14:0/18:3(9Z,12Z,15Z)) => H+ + Ethanolamine + 1-tetradecanoyl-2-9,12,15-octadecatrienoyl-sn-glycerol-3-phosphate | cytosol | 3.1.4.4 | G_Thaps3a_3597 or G_Thaps3a_7024 | -
Phospholipase D (16:0/18:3(9Z,12Z,15Z)) (phosphatidylethanolamine) | H2O + Phosphatidylethanolamine(16:0/18:3(9Z,12Z,15Z)) => H+ + Ethanolamine + 1-hexadecanoyl-2-9,12,15-octadecatrienoyl-sn-glycerol-3-phosphate | cytosol | 3.1.4.4 | G_Thaps3a_3597 or G_Thaps3a_7024 | -
Phospholipase D (16:1(9Z)/18:3(9Z,12Z,15Z)) (phosphatidylethanolamine) | H2O + Phosphatidylethanolamine(16:1(9Z)/18:3(9Z,12Z,15Z)) => H+ + Ethanolamine + 1-9-hexadecenoyl-2-9,12,15-octadecatrienoyl-sn-glycerol-3-phosphate | cytosol | 3.1.4.4 | G_Thaps3a_3597 or G_Thaps3a_7024 | -
Phospholipase D (18:0/18:3(9Z,12Z,15Z)) (phosphatidylethanolamine) | H2O + Phosphatidylethanolamine(18:0/18:3(9Z,12Z,15Z)) => H+ + Ethanolamine + 1-octadecanoyl-2-9,12,15-octadecatrienoyl-sn-glycerol-3-phosphate | cytosol | 3.1.4.4 | G_Thaps3a_3597 or G_Thaps3a_7024 | -
Phospholipase D (18:2(9Z,12Z)/18:3(9Z,12Z,15Z)) (phosphatidylethanolamine) | H2O + Phosphatidylethanolamine(18:2(9Z,12Z)/18:3(9Z,12Z,15Z)) => H+ + Ethanolamine + 1-9,12-octadecadienoyl-2-9,12,15-octadecatrienoyl-sn-glycerol-3-phosphate | cytosol | 3.1.4.4 | G_Thaps3a_3597 or G_Thaps3a_7024 | -
Phospholipase D (18:1(9Z)/18:3(9Z,12Z,15Z)) (phosphatidylethanolamine) | H2O + Phosphatidylethanolamine(18:1(9Z)/18:3(9Z,12Z,15Z)) => H+ + Ethanolamine + 1-9-octadecenoyl-2-9,12,15-octadecatrienoyl-sn-glycerol-3-phosphate | cytosol | 3.1.4.4 | G_Thaps3a_3597 or G_Thaps3a_7024 | -
Phospholipase D (20:5(5Z,8Z,11Z,14Z,17Z)/18:3(9Z,12Z,15Z)) (phosphatidylethanolamine) | H2O + Phosphatidylethanolamine(20:5(5Z,8Z,11Z,14Z,17Z)/18:3(9Z,12Z,15Z)) => H+ + Ethanolamine + 1-5,8,11,14,17-eicosapentaenoyl-2-9,12,15-octadecatrienoyl-sn-glycerol-3-phosphate | cytosol | 3.1.4.4 | G_Thaps3a_3597 or G_Thaps3a_7024 | -
Phospholipase D (22:6(4Z,7Z,10Z,13Z,16Z,19Z)/18:3(9Z,12Z,15Z)) (phosphatidylethanolamine) | H2O + Phosphatidylethanolamine(22:6(4Z,7Z,10Z,13Z,16Z,19Z)/18:3(9Z,12Z,15Z)) => H+ + Ethanolamine + 1-4,7,10,13,16,19-docosahexaenoyl-2-9,12,15-octadecatrienoyl-sn-glycerol-3-phosphate | cytosol | 3.1.4.4 | G_Thaps3a_3597 or G_Thaps3a_7024 | -
Phospholipase D (14:0/20:4(5Z,8Z,11Z,14Z)) (phosphatidylethanolamine) | H2O + Phosphatidylethanolamine(14:0/20:4(5Z,8Z,11Z,14Z)) => H+ + Ethanolamine + 1-tetradecanoyl-2-5,8,11,14-eicosatetraenoyl-sn-glycerol-3-phosphate | cytosol | 3.1.4.4 | G_Thaps3a_3597 or G_Thaps3a_7024 | -
Phospholipase D (16:0/20:4(5Z,8Z,11Z,14Z)) (phosphatidylethanolamine) | H2O + Phosphatidylethanolamine(16:0/20:4(5Z,8Z,11Z,14Z)) => H+ + Ethanolamine + 1-hexadecanoyl-2-5,8,11,14-eicosatetraenoyl-sn-glycerol-3-phosphate | cytosol | 3.1.4.4 | G_Thaps3a_3597 or G_Thaps3a_7024 | -
Phospholipase D (16:1(9Z)/20:4(5Z,8Z,11Z,14Z)) (phosphatidylethanolamine) | H2O + Phosphatidylethanolamine(16:1(9Z)/20:4(5Z,8Z,11Z,14Z)) => H+ + Ethanolamine + 1-9-hexadecenoyl-2-5,8,11,14-eicosatetraenoyl-sn-glycerol-3-phosphate | cytosol | 3.1.4.4 | G_Thaps3a_3597 or G_Thaps3a_7024 | -
Phospholipase D (18:0/20:4(5Z,8Z,11Z,14Z)) (phosphatidylethanolamine) | H2O + Phosphatidylethanolamine(18:0/20:4(5Z,8Z,11Z,14Z)) => H+ + Ethanolamine + 1-octadecanoyl-2-5,8,11,14-eicosatetraenoyl-sn-glycerol-3-phosphate | cytosol | 3.1.4.4 | G_Thaps3a_3597 or G_Thaps3a_7024 | -
Phospholipase D (18:2(9Z,12Z)/20:4(5Z,8Z,11Z,14Z)) (phosphatidylethanolamine) | H2O + Phosphatidylethanolamine(18:2(9Z,12Z)/20:4(5Z,8Z,11Z,14Z)) => H+ + Ethanolamine + 1-9,12-octadecadienoyl-2-5,8,11,14-eicosatetraenoyl-sn-glycerol-3-phosphate | cytosol | 3.1.4.4 | G_Thaps3a_3597 or G_Thaps3a_7024 | -
Phospholipase D (18:1(9Z)/20:4(5Z,8Z,11Z,14Z)) (phosphatidylethanolamine) | H2O + Phosphatidylethanolamine(18:1(9Z)/20:4(5Z,8Z,11Z,14Z)) => H+ + Ethanolamine + 1-9-octadecenoyl-2-5,8,11,14-eicosatetraenoyl-sn-glycerol-3-phosphate | cytosol | 3.1.4.4 | G_Thaps3a_3597 or G_Thaps3a_7024 | -
Phospholipase D (20:5(5Z,8Z,11Z,14Z,17Z)/20:4(5Z,8Z,11Z,14Z)) (phosphatidylethanolamine) | H2O + Phosphatidylethanolamine(20:5(5Z,8Z,11Z,14Z,17Z)/20:4(5Z,8Z,11Z,14Z)) => H+ + Ethanolamine + 1-5,8,11,14,17-eicosapentaenoyl-2-5,8,11,14-eicosatetraenoyl-sn-glycerol-3-phosphate | cytosol | 3.1.4.4 | G_Thaps3a_3597 or G_Thaps3a_7024 | -
Phospholipase D (22:6(4Z,7Z,10Z,13Z,16Z,19Z)/20:4(5Z,8Z,11Z,14Z)) (phosphatidylethanolamine) | H2O + Phosphatidylethanolamine(22:6(4Z,7Z,10Z,13Z,16Z,19Z)/20:4(5Z,8Z,11Z,14Z)) => H+ + Ethanolamine + 1-4,7,10,13,16,19-docosahexaenoyl-2-5,8,11,14-eicosatetraenoyl-sn-glycerol-3-phosphate | cytosol | 3.1.4.4 | G_Thaps3a_3597 or G_Thaps3a_7024 | -
Phospholipase A2 (14:0/14:0) (phosphatidylcholine) | H2O + Phosphatidylcholine(14:0/14:0) => H+ + Tetradecanoate (C14:0) + 1-14:0-2-lysophosphatidylcholine | cytosol | 3.1.1.4 | G_Thaps3a_4497 or G_Thaps3a_9458 or G_Thaps3a_21660 | -
Phospholipase A2 (14:0/16:0) (phosphatidylcholine) | H2O + Phosphatidylcholine(14:0/16:0) => H+ + Hexadecanoate (C16:0) + 1-14:0-2-lysophosphatidylcholine | cytosol | 3.1.1.4 | G_Thaps3a_4497 or G_Thaps3a_9458 or G_Thaps3a_21660 | -
Phospholipase A2 (14:0/16:1(9Z)) (phosphatidylcholine) | H2O + Phosphatidylcholine(14:0/16:1(9Z)) => H+ + (9Z)-hexadecenoate + 1-14:0-2-lysophosphatidylcholine | cytosol | 3.1.1.4 | G_Thaps3a_4497 or G_Thaps3a_9458 or G_Thaps3a_21660 | -
Phospholipase A2 (14:0/18:0) (phosphatidylcholine) | H2O + Phosphatidylcholine(14:0/18:0) => H+ + Octadecanoate (C18:0) + 1-14:0-2-lysophosphatidylcholine | cytosol | 3.1.1.4 | G_Thaps3a_4497 or G_Thaps3a_9458 or G_Thaps3a_21660 | -
Phospholipase A2 (14:0/18:1(9Z)) (phosphatidylcholine) | H2O + Phosphatidylcholine(14:0/18:1(9Z)) => H+ + (9Z)-octadecenoic acid (C18:1) + 1-14:0-2-lysophosphatidylcholine | cytosol | 3.1.1.4 | G_Thaps3a_4497 or G_Thaps3a_9458 or G_Thaps3a_21660 | -
Phospholipase A2 (14:0/22:6(4Z,7Z,10Z,13Z,16Z,19Z)) (phosphatidylcholine) | H2O + Phosphatidylcholine(14:0/22:6(4Z,7Z,10Z,13Z,16Z,19Z)) => H+ + (4Z,7Z,10Z,13Z,16Z,19Z)-docosahexaenoate + 1-14:0-2-lysophosphatidylcholine | cytosol | 3.1.1.4 | G_Thaps3a_4497 or G_Thaps3a_9458 or G_Thaps3a_21660 | -
Phospholipase A2 (16:0/14:0) (phosphatidylcholine) | H2O + Phosphatidylcholine(16:0/14:0) => H+ + Tetradecanoate (C14:0) + 1-16:0-2-lysophosphatidylcholine | cytosol | 3.1.1.4 | G_Thaps3a_4497 or G_Thaps3a_9458 or G_Thaps3a_21660 | -
Phospholipase A2 (16:0/16:0) (phosphatidylcholine) | H2O + Phosphatidylcholine(16:0/16:0) => H+ + Hexadecanoate (C16:0) + 1-16:0-2-lysophosphatidylcholine | cytosol | 3.1.1.4 | G_Thaps3a_4497 or G_Thaps3a_9458 or G_Thaps3a_21660 | -
Phospholipase A2 (16:0/16:1(9Z)) (phosphatidylcholine) | H2O + Phosphatidylcholine(16:0/16:1(9Z)) => H+ + (9Z)-hexadecenoate + 1-16:0-2-lysophosphatidylcholine | cytosol | 3.1.1.4 | G_Thaps3a_4497 or G_Thaps3a_9458 or G_Thaps3a_21660 | -
Phospholipase A2 (16:0/18:0) (phosphatidylcholine) | H2O + Phosphatidylcholine(16:0/18:0) => H+ + Octadecanoate (C18:0) + 1-16:0-2-lysophosphatidylcholine | cytosol | 3.1.1.4 | G_Thaps3a_4497 or G_Thaps3a_9458 or G_Thaps3a_21660 | -
Phospholipase A2 (16:0/18:1(9Z)) (phosphatidylcholine) | H2O + Phosphatidylcholine(16:0/18:1(9Z)) => H+ + (9Z)-octadecenoic acid (C18:1) + 1-16:0-2-lysophosphatidylcholine | cytosol | 3.1.1.4 | G_Thaps3a_4497 or G_Thaps3a_9458 or G_Thaps3a_21660 | -
Phospholipase A2 (16:0/22:6(4Z,7Z,10Z,13Z,16Z,19Z)) (phosphatidylcholine) | H2O + Phosphatidylcholine(16:0/22:6(4Z,7Z,10Z,13Z,16Z,19Z)) => H+ + (4Z,7Z,10Z,13Z,16Z,19Z)-docosahexaenoate + 1-16:0-2-lysophosphatidylcholine | cytosol | 3.1.1.4 | G_Thaps3a_4497 or G_Thaps3a_9458 or G_Thaps3a_21660 | -
Phospholipase A2 (16:1(9Z)/14:0) (phosphatidylcholine) | H2O + Phosphatidylcholine(16:1(9Z)/14:0) => H+ + Tetradecanoate (C14:0) + 1-16:1(9Z)-2-lysophosphatidylcholine | cytosol | 3.1.1.4 | G_Thaps3a_4497 or G_Thaps3a_9458 or G_Thaps3a_21660 | -
Phospholipase A2 (16:1(9Z)/16:0) (phosphatidylcholine) | H2O + Phosphatidylcholine(16:1(9Z)/16:0) => H+ + Hexadecanoate (C16:0) + 1-16:1(9Z)-2-lysophosphatidylcholine | cytosol | 3.1.1.4 | G_Thaps3a_4497 or G_Thaps3a_9458 or G_Thaps3a_21660 | -